2702.498 (emmamglass/bacterialvaginosis_interactions): Carbon fixation in photosynthetic organisms
Organism: Gardnerella vaginalis
3 reactions and 5 genes.
The model file names no subsystems; reactions are grouped by the subsystem or pathway that their identifiers have in BiGG, VMH, KEGG or MetaCyc, so a group may be only a fragment of its pathway.
Identifiers like apv:Apar_0129 are KEGG genes, often of other species, which seem to stand in for this genome's matching genes.

1. Transketolase, Putative (rxn31366_c), EC 2.2.1.1
   D-fructose-6-phosphate + Glyceraldehyde3-phosphate <-> D-Xylulose5-phosphate + D-Erythrose4-phosphate  (cytosol)
   Genes: apv:Apar_0129 or gvg:HMPREF0421_20791 or gva:HMPREF0424_0902

2. Sedoheptulose 1,7-Bisphosphate D-Glyceraldehyde-3-Phosphate-Lyase (rxn31868_c), EC 4.1.2.-, 4.1.2.13
   Glycerone-phosphate + D-Erythrose4-phosphate <-> Sedoheptulose 1,7-bisphosphate  (cytosol)
   Genes: gva:HMPREF0424_0114

3. D-fructose-6-phosphate D-erythrose-4-phosphate-lyase (adding phosphate, acetyl-phosphate-forming) (rxn15060_c), EC 4.1.2.22
   6-O-phosphonato-beta-D-fructofuranose + Phosphate -> H2O + Acetylphosphate + D-Erythrose4-phosphate  (cytosol)
   Genes: gvg:HMPREF0421_20576